Pathway: RNA polymerase - Lysinibacillus sp. RS11
KEGG pathway lyr03020
Organism: Lysinibacillus sp. RS11 (Prokaryotes > Bacteria > Bacilli > Lysinibacillus)
Projected from a reference pathway through KEGG orthologs, so not all of it need apply to this organism.
Only part of this genome's gene assignments is listed here.
Class: Genetic Information Processing > Transcription

[Genes]
  rpoB (AB9L17_24385): DNA-directed RNA polymerase subunit beta [K03043; EC 2.7.7.6]
  rpoC (AB9L17_24380): DNA-directed RNA polymerase subunit beta' [K03046; EC 2.7.7.6]
  rpoE (AB9L17_03030): DNA-directed RNA polymerase subunit delta [K03048]
  rpoZ (AB9L17_05355): DNA-directed RNA polymerase subunit omega [K03060; EC 2.7.7.6]
